Pathway: beta-Lactam resistance - Clostridium botulinum A Hall
KEGG pathway cbh01501
Organism: Clostridium botulinum A Hall (Prokaryotes > Bacteria > Clostridia > Clostridium)
Genes are placed on KEGG's reference pathway by orthology. The organism may not use every step.
Only part of this genome's gene assignments is listed here.
Class: Human Diseases > Drug resistance: antimicrobial

The beta-lactam antibiotics are the most widely used group of antibiotics, which exert their effect by interfering with the structural crosslinking of peptidoglycans in bacterial cell walls. Over the past decades, a rapid increase in the number of beta-lactam-resistant clinical isolates is observed. Bacterial resistance to beta-lactam antibiotics can be achieved by any of the following strategies: producing inactivating enzymes called beta-lactamases, altering the beta-lactam targets of penicillin-binding proteins (PBPs), reducing transport of beta-lactams into the periplasmic space via changes in porins, and using the mechanisms for exclusion of beta-lactams by way of efflux pumps. Resistance may result from intrinsic properties of organisms, through gene mutations, and through plasmid- and transposon-specified genes.

Interactions and regulation (reference wiring, genes placed by orthology)
* beta-Lactam antibiotics inhibits CLC_2985 [mrcA] and CLC_2896 [mrdA].
* beta-Lactam antibiotics indirectly activates CLC_3059 [oppB] group (CLC_3059 [oppB], CLC_3058 [oppC], CLC_3057 [oppD], CLC_3056 [oppF]).

Genes
* CLC_2985: penicillin-binding protein, 1A family [K05366; EC 2.4.99.28, 3.4.16.4]
* CLC_2896: penicillin-binding protein [K05515; EC 3.4.16.4]
* CLC_3056: oligopeptide transport system ATP-binding protein [K10823]
* CLC_3059: oligopeptide transport system permease protein [K15581]
* CLC_3058: oligopeptide transport system permease protein [K15582]
* CLC_3057: oligopeptide transport system ATP-binding protein [K15583]
